Sphingoglycolipid metabolism in Saccharomyces cerevisiae S288C (part 1 of 2)
Subsystem of RBA model of The Consensus Genome-Scale Metabolic Model of Yeast (SchubertP/DeleteriousGenes), a genome-scale metabolic model of Saccharomyces cerevisiae S288C. It holds 180 reactions and 6 genes.

reaction | equation | compartment | EC | gene rule | PMID
r_3428: IPC synthase (PI (1-16:0, 2-16:1) ceramide-1 (C24)) | ceramide-1 (C24) [Golgi] + 1-phosphatidyl-1D-myo-inositol (1-16:0, 2-16:1) [Golgi membrane] => inositol-P-ceramide A (C24) [Golgi] + diglyceride (1-16:0, 2-16:1) [Golgi membrane] + fwd efficiency r_3428_enzyme [cytoplasm] | several | 2.-.-.- | KEI1 and AUR1 | 18296751, 9092515
r_0747_iso1: MIPC synthase (iso1) | GDP-alpha-D-mannose [Golgi] + inositol-P-ceramide A (C24) [Golgi] => GDP [Golgi] + H+ [Golgi] + mannosylinositol phosphorylceramide A (C24) [Golgi] + fwd efficiency r_0747_iso1_enzyme [cytoplasm] | several | 2.-.-.-, 2.4.-.- | CSG2 and CSH1 | 12954640, 18296751
r_3348: inositolphosphotransferase (PI (1-16:0, 2-16:1) MIPC-A (C24)) | mannosylinositol phosphorylceramide A (C24) [Golgi] + 1-phosphatidyl-1D-myo-inositol (1-16:0, 2-16:1) [Golgi membrane] => inositol phosphomannosylinositol phosphoceramide A (C24) [Golgi] + diglyceride (1-16:0, 2-16:1) [Golgi membrane] + fwd efficiency r_3348_enzyme [cytoplasm] | several | 2.-.-.- | IPT1 | 18296751, 9368028
r_3349: inositolphosphotransferase (PI (1-16:1, 2-16:1) MIPC-A (C24)) | mannosylinositol phosphorylceramide A (C24) [Golgi] + 1-phosphatidyl-1D-myo-inositol (1-16:1, 2-16:1) [Golgi membrane] => inositol phosphomannosylinositol phosphoceramide A (C24) [Golgi] + diglyceride (1-16:1, 2-16:1) [Golgi membrane] + fwd efficiency r_3349_enzyme [cytoplasm] | several | 2.-.-.- | IPT1 | 18296751, 9368028
r_3350: inositolphosphotransferase (PI (1-18:0, 2-16:1) MIPC-A (C24)) | mannosylinositol phosphorylceramide A (C24) [Golgi] + 1-phosphatidyl-1D-myo-inositol (1-18:0, 2-16:1) [Golgi membrane] => inositol phosphomannosylinositol phosphoceramide A (C24) [Golgi] + diglyceride (1-18:0, 2-16:1) [Golgi membrane] + fwd efficiency r_3350_enzyme [cytoplasm] | several | 2.-.-.- | IPT1 | 18296751, 9368028
r_3351: inositolphosphotransferase (PI (1-18:1, 2-16:1) MIPC-A (C24)) | mannosylinositol phosphorylceramide A (C24) [Golgi] + 1-phosphatidyl-1D-myo-inositol (1-18:1, 2-16:1) [Golgi membrane] => inositol phosphomannosylinositol phosphoceramide A (C24) [Golgi] + diglyceride (1-18:1, 2-16:1) [Golgi membrane] + fwd efficiency r_3351_enzyme [cytoplasm] | several | 2.-.-.- | IPT1 | 18296751, 9368028
r_3352: inositolphosphotransferase (PI (1-16:0, 2-18:1) MIPC-A (C24)) | mannosylinositol phosphorylceramide A (C24) [Golgi] + 1-phosphatidyl-1D-myo-inositol (1-16:0, 2-18:1) [Golgi membrane] => inositol phosphomannosylinositol phosphoceramide A (C24) [Golgi] + diglyceride (1-16:0, 2-18:1) [Golgi membrane] + fwd efficiency r_3352_enzyme [cytoplasm] | several | 2.-.-.- | IPT1 | 18296751, 9368028
r_3353: inositolphosphotransferase (PI (1-16:1, 2-18:1) MIPC-A (C24)) | mannosylinositol phosphorylceramide A (C24) [Golgi] + 1-phosphatidyl-1D-myo-inositol (1-16:1, 2-18:1) [Golgi membrane] => inositol phosphomannosylinositol phosphoceramide A (C24) [Golgi] + diglyceride (1-16:1, 2-18:1) [Golgi membrane] + fwd efficiency r_3353_enzyme [cytoplasm] | several | 2.-.-.- | IPT1 | 18296751, 9368028
r_3354: inositolphosphotransferase (PI (1-18:0, 2-18:1) MIPC-A (C24)) | mannosylinositol phosphorylceramide A (C24) [Golgi] + 1-phosphatidyl-1D-myo-inositol (1-18:0, 2-18:1) [Golgi membrane] => inositol phosphomannosylinositol phosphoceramide A (C24) [Golgi] + diglyceride (1-18:0, 2-18:1) [Golgi membrane] + fwd efficiency r_3354_enzyme [cytoplasm] | several | 2.-.-.- | IPT1 | 18296751, 9368028
r_3355: inositolphosphotransferase (PI (1-18:1, 2-18:1) MIPC-A (C24)) | mannosylinositol phosphorylceramide A (C24) [Golgi] + 1-phosphatidyl-1D-myo-inositol (1-18:1, 2-18:1) [Golgi membrane] => inositol phosphomannosylinositol phosphoceramide A (C24) [Golgi] + diglyceride (1-18:1, 2-18:1) [Golgi membrane] + fwd efficiency r_3355_enzyme [cytoplasm] | several | 2.-.-.- | IPT1 | 18296751, 9368028
r_0747_iso2: MIPC synthase (iso2) | GDP-alpha-D-mannose [Golgi] + inositol-P-ceramide A (C24) [Golgi] => GDP [Golgi] + H+ [Golgi] + mannosylinositol phosphorylceramide A (C24) [Golgi] + fwd efficiency r_0747_iso2_enzyme [cytoplasm] | several | 2.-.-.-, 2.4.-.- | CSG2 and SUR1 | 12954640, 18296751
r_3429: IPC synthase (PI (1-16:1, 2-16:1) ceramide-1 (C24)) | ceramide-1 (C24) [Golgi] + 1-phosphatidyl-1D-myo-inositol (1-16:1, 2-16:1) [Golgi membrane] => inositol-P-ceramide A (C24) [Golgi] + diglyceride (1-16:1, 2-16:1) [Golgi membrane] + fwd efficiency r_3429_enzyme [cytoplasm] | several | 2.-.-.- | KEI1 and AUR1 | 18296751, 9092515
r_3430: IPC synthase (PI (1-18:0, 2-16:1) ceramide-1 (C24)) | ceramide-1 (C24) [Golgi] + 1-phosphatidyl-1D-myo-inositol (1-18:0, 2-16:1) [Golgi membrane] => inositol-P-ceramide A (C24) [Golgi] + diglyceride (1-18:0, 2-16:1) [Golgi membrane] + fwd efficiency r_3430_enzyme [cytoplasm] | several | 2.-.-.- | KEI1 and AUR1 | 18296751, 9092515
r_3431: IPC synthase (PI (1-18:1, 2-16:1) ceramide-1 (C24)) | ceramide-1 (C24) [Golgi] + 1-phosphatidyl-1D-myo-inositol (1-18:1, 2-16:1) [Golgi membrane] => inositol-P-ceramide A (C24) [Golgi] + diglyceride (1-18:1, 2-16:1) [Golgi membrane] + fwd efficiency r_3431_enzyme [cytoplasm] | several | 2.-.-.- | KEI1 and AUR1 | 18296751, 9092515
r_3432: IPC synthase (PI (1-16:0, 2-18:1) ceramide-1 (C24)) | ceramide-1 (C24) [Golgi] + 1-phosphatidyl-1D-myo-inositol (1-16:0, 2-18:1) [Golgi membrane] => inositol-P-ceramide A (C24) [Golgi] + diglyceride (1-16:0, 2-18:1) [Golgi membrane] + fwd efficiency r_3432_enzyme [cytoplasm] | several | 2.-.-.- | KEI1 and AUR1 | 18296751, 9092515
r_3433: IPC synthase (PI (1-16:1, 2-18:1) ceramide-1 (C24)) | ceramide-1 (C24) [Golgi] + 1-phosphatidyl-1D-myo-inositol (1-16:1, 2-18:1) [Golgi membrane] => inositol-P-ceramide A (C24) [Golgi] + diglyceride (1-16:1, 2-18:1) [Golgi membrane] + fwd efficiency r_3433_enzyme [cytoplasm] | several | 2.-.-.- | KEI1 and AUR1 | 18296751, 9092515
r_3434: IPC synthase (PI (1-18:0, 2-18:1) ceramide-1 (C24)) | ceramide-1 (C24) [Golgi] + 1-phosphatidyl-1D-myo-inositol (1-18:0, 2-18:1) [Golgi membrane] => inositol-P-ceramide A (C24) [Golgi] + diglyceride (1-18:0, 2-18:1) [Golgi membrane] + fwd efficiency r_3434_enzyme [cytoplasm] | several | 2.-.-.- | KEI1 and AUR1 | 18296751, 9092515
r_3435: IPC synthase (PI (1-18:1, 2-18:1) ceramide-1 (C24)) | ceramide-1 (C24) [Golgi] + 1-phosphatidyl-1D-myo-inositol (1-18:1, 2-18:1) [Golgi membrane] => inositol-P-ceramide A (C24) [Golgi] + diglyceride (1-18:1, 2-18:1) [Golgi membrane] + fwd efficiency r_3435_enzyme [cytoplasm] | several | 2.-.-.- | KEI1 and AUR1 | 18296751, 9092515
r_3436: IPC synthase (PI (1-16:0, 2-16:1) ceramide-1 (C26)) | ceramide-1 (C26) [Golgi] + 1-phosphatidyl-1D-myo-inositol (1-16:0, 2-16:1) [Golgi membrane] => inositol-P-ceramide A (C26) [Golgi] + diglyceride (1-16:0, 2-16:1) [Golgi membrane] + fwd efficiency r_3436_enzyme [cytoplasm] | several | 2.-.-.- | KEI1 and AUR1 | 18296751, 9092515
r_0748_iso1: MIPC synthase (iso1) | GDP-alpha-D-mannose [Golgi] + inositol-P-ceramide A (C26) [Golgi] => GDP [Golgi] + H+ [Golgi] + mannosylinositol phosphorylceramide A (C26) [Golgi] + fwd efficiency r_0748_iso1_enzyme [cytoplasm] | several | 2.-.-.-, 2.4.-.- | CSG2 and CSH1 | 12954640, 18296751
r_3356: inositolphosphotransferase (PI (1-16:0, 2-16:1) MIPC-A (C26)) | mannosylinositol phosphorylceramide A (C26) [Golgi] + 1-phosphatidyl-1D-myo-inositol (1-16:0, 2-16:1) [Golgi membrane] => inositol phosphomannosylinositol phosphoceramide A (C26) [Golgi] + diglyceride (1-16:0, 2-16:1) [Golgi membrane] + fwd efficiency r_3356_enzyme [cytoplasm] | several | 2.-.-.- | IPT1 | 18296751, 9368028
r_3357: inositolphosphotransferase (PI (1-16:1, 2-16:1) MIPC-A (C26)) | mannosylinositol phosphorylceramide A (C26) [Golgi] + 1-phosphatidyl-1D-myo-inositol (1-16:1, 2-16:1) [Golgi membrane] => inositol phosphomannosylinositol phosphoceramide A (C26) [Golgi] + diglyceride (1-16:1, 2-16:1) [Golgi membrane] + fwd efficiency r_3357_enzyme [cytoplasm] | several | 2.-.-.- | IPT1 | 18296751, 9368028
r_3358: inositolphosphotransferase (PI (1-18:0, 2-16:1) MIPC-A (C26)) | mannosylinositol phosphorylceramide A (C26) [Golgi] + 1-phosphatidyl-1D-myo-inositol (1-18:0, 2-16:1) [Golgi membrane] => inositol phosphomannosylinositol phosphoceramide A (C26) [Golgi] + diglyceride (1-18:0, 2-16:1) [Golgi membrane] + fwd efficiency r_3358_enzyme [cytoplasm] | several | 2.-.-.- | IPT1 | 18296751, 9368028
r_3359: inositolphosphotransferase (PI (1-18:1, 2-16:1) MIPC-A (C26)) | mannosylinositol phosphorylceramide A (C26) [Golgi] + 1-phosphatidyl-1D-myo-inositol (1-18:1, 2-16:1) [Golgi membrane] => inositol phosphomannosylinositol phosphoceramide A (C26) [Golgi] + diglyceride (1-18:1, 2-16:1) [Golgi membrane] + fwd efficiency r_3359_enzyme [cytoplasm] | several | 2.-.-.- | IPT1 | 18296751, 9368028
r_3360: inositolphosphotransferase (PI (1-16:0, 2-18:1) MIPC-A (C26)) | mannosylinositol phosphorylceramide A (C26) [Golgi] + 1-phosphatidyl-1D-myo-inositol (1-16:0, 2-18:1) [Golgi membrane] => inositol phosphomannosylinositol phosphoceramide A (C26) [Golgi] + diglyceride (1-16:0, 2-18:1) [Golgi membrane] + fwd efficiency r_3360_enzyme [cytoplasm] | several | 2.-.-.- | IPT1 | 18296751, 9368028
r_3361: inositolphosphotransferase (PI (1-16:1, 2-18:1) MIPC-A (C26)) | mannosylinositol phosphorylceramide A (C26) [Golgi] + 1-phosphatidyl-1D-myo-inositol (1-16:1, 2-18:1) [Golgi membrane] => inositol phosphomannosylinositol phosphoceramide A (C26) [Golgi] + diglyceride (1-16:1, 2-18:1) [Golgi membrane] + fwd efficiency r_3361_enzyme [cytoplasm] | several | 2.-.-.- | IPT1 | 18296751, 9368028
r_3362: inositolphosphotransferase (PI (1-18:0, 2-18:1) MIPC-A (C26)) | mannosylinositol phosphorylceramide A (C26) [Golgi] + 1-phosphatidyl-1D-myo-inositol (1-18:0, 2-18:1) [Golgi membrane] => inositol phosphomannosylinositol phosphoceramide A (C26) [Golgi] + diglyceride (1-18:0, 2-18:1) [Golgi membrane] + fwd efficiency r_3362_enzyme [cytoplasm] | several | 2.-.-.- | IPT1 | 18296751, 9368028
r_3363: inositolphosphotransferase (PI (1-18:1, 2-18:1) MIPC-A (C26)) | mannosylinositol phosphorylceramide A (C26) [Golgi] + 1-phosphatidyl-1D-myo-inositol (1-18:1, 2-18:1) [Golgi membrane] => inositol phosphomannosylinositol phosphoceramide A (C26) [Golgi] + diglyceride (1-18:1, 2-18:1) [Golgi membrane] + fwd efficiency r_3363_enzyme [cytoplasm] | several | 2.-.-.- | IPT1 | 18296751, 9368028
r_0748_iso2: MIPC synthase (iso2) | GDP-alpha-D-mannose [Golgi] + inositol-P-ceramide A (C26) [Golgi] => GDP [Golgi] + H+ [Golgi] + mannosylinositol phosphorylceramide A (C26) [Golgi] + fwd efficiency r_0748_iso2_enzyme [cytoplasm] | several | 2.-.-.-, 2.4.-.- | CSG2 and SUR1 | 12954640, 18296751
r_3437: IPC synthase (PI (1-16:1, 2-16:1) ceramide-1 (C26)) | ceramide-1 (C26) [Golgi] + 1-phosphatidyl-1D-myo-inositol (1-16:1, 2-16:1) [Golgi membrane] => inositol-P-ceramide A (C26) [Golgi] + diglyceride (1-16:1, 2-16:1) [Golgi membrane] + fwd efficiency r_3437_enzyme [cytoplasm] | several | 2.-.-.- | KEI1 and AUR1 | 18296751, 9092515
r_3438: IPC synthase (PI (1-18:0, 2-16:1) ceramide-1 (C26)) | ceramide-1 (C26) [Golgi] + 1-phosphatidyl-1D-myo-inositol (1-18:0, 2-16:1) [Golgi membrane] => inositol-P-ceramide A (C26) [Golgi] + diglyceride (1-18:0, 2-16:1) [Golgi membrane] + fwd efficiency r_3438_enzyme [cytoplasm] | several | 2.-.-.- | KEI1 and AUR1 | 18296751, 9092515
r_3439: IPC synthase (PI (1-18:1, 2-16:1) ceramide-1 (C26)) | ceramide-1 (C26) [Golgi] + 1-phosphatidyl-1D-myo-inositol (1-18:1, 2-16:1) [Golgi membrane] => inositol-P-ceramide A (C26) [Golgi] + diglyceride (1-18:1, 2-16:1) [Golgi membrane] + fwd efficiency r_3439_enzyme [cytoplasm] | several | 2.-.-.- | KEI1 and AUR1 | 18296751, 9092515
r_3440: IPC synthase (PI (1-16:0, 2-18:1) ceramide-1 (C26)) | ceramide-1 (C26) [Golgi] + 1-phosphatidyl-1D-myo-inositol (1-16:0, 2-18:1) [Golgi membrane] => inositol-P-ceramide A (C26) [Golgi] + diglyceride (1-16:0, 2-18:1) [Golgi membrane] + fwd efficiency r_3440_enzyme [cytoplasm] | several | 2.-.-.- | KEI1 and AUR1 | 18296751, 9092515
r_3441: IPC synthase (PI (1-16:1, 2-18:1) ceramide-1 (C26)) | ceramide-1 (C26) [Golgi] + 1-phosphatidyl-1D-myo-inositol (1-16:1, 2-18:1) [Golgi membrane] => inositol-P-ceramide A (C26) [Golgi] + diglyceride (1-16:1, 2-18:1) [Golgi membrane] + fwd efficiency r_3441_enzyme [cytoplasm] | several | 2.-.-.- | KEI1 and AUR1 | 18296751, 9092515
r_3442: IPC synthase (PI (1-18:0, 2-18:1) ceramide-1 (C26)) | ceramide-1 (C26) [Golgi] + 1-phosphatidyl-1D-myo-inositol (1-18:0, 2-18:1) [Golgi membrane] => inositol-P-ceramide A (C26) [Golgi] + diglyceride (1-18:0, 2-18:1) [Golgi membrane] + fwd efficiency r_3442_enzyme [cytoplasm] | several | 2.-.-.- | KEI1 and AUR1 | 18296751, 9092515
r_3443: IPC synthase (PI (1-18:1, 2-18:1) ceramide-1 (C26)) | ceramide-1 (C26) [Golgi] + 1-phosphatidyl-1D-myo-inositol (1-18:1, 2-18:1) [Golgi membrane] => inositol-P-ceramide A (C26) [Golgi] + diglyceride (1-18:1, 2-18:1) [Golgi membrane] + fwd efficiency r_3443_enzyme [cytoplasm] | several | 2.-.-.- | KEI1 and AUR1 | 18296751, 9092515
r_3444: IPC synthase (PI (1-16:0, 2-16:1) ceramide-2' (C24)) | ceramide-2' (C24) [Golgi] + 1-phosphatidyl-1D-myo-inositol (1-16:0, 2-16:1) [Golgi membrane] => inositol-P-ceramide B' (C24) [Golgi] + diglyceride (1-16:0, 2-16:1) [Golgi membrane] + fwd efficiency r_3444_enzyme [cytoplasm] | several | 2.-.-.- | KEI1 and AUR1 | 18296751, 9092515
r_0749_iso1: MIPC synthase (iso1) | GDP-alpha-D-mannose [Golgi] + inositol-P-ceramide B' (C24) [Golgi] => GDP [Golgi] + H+ [Golgi] + mannosylinositol phosphorylceramide B' (C24) [Golgi] + fwd efficiency r_0749_iso1_enzyme [cytoplasm] | several | 2.-.-.-, 2.4.-.- | CSG2 and CSH1 | 12954640, 18296751
r_3364: inositolphosphotransferase (PI (1-16:0, 2-16:1) MIPC-B' (C24)) | mannosylinositol phosphorylceramide B' (C24) [Golgi] + 1-phosphatidyl-1D-myo-inositol (1-16:0, 2-16:1) [Golgi membrane] => inositol phosphomannosylinositol phosphoceramide B' (C24) [Golgi] + diglyceride (1-16:0, 2-16:1) [Golgi membrane] + fwd efficiency r_3364_enzyme [cytoplasm] | several | 2.-.-.- | IPT1 | 18296751, 9368028
r_3365: inositolphosphotransferase (PI (1-16:1, 2-16:1) MIPC-B' (C24)) | mannosylinositol phosphorylceramide B' (C24) [Golgi] + 1-phosphatidyl-1D-myo-inositol (1-16:1, 2-16:1) [Golgi membrane] => inositol phosphomannosylinositol phosphoceramide B' (C24) [Golgi] + diglyceride (1-16:1, 2-16:1) [Golgi membrane] + fwd efficiency r_3365_enzyme [cytoplasm] | several | 2.-.-.- | IPT1 | 18296751, 9368028
r_3366: inositolphosphotransferase (PI (1-18:0, 2-16:1) MIPC-B' (C24)) | mannosylinositol phosphorylceramide B' (C24) [Golgi] + 1-phosphatidyl-1D-myo-inositol (1-18:0, 2-16:1) [Golgi membrane] => inositol phosphomannosylinositol phosphoceramide B' (C24) [Golgi] + diglyceride (1-18:0, 2-16:1) [Golgi membrane] + fwd efficiency r_3366_enzyme [cytoplasm] | several | 2.-.-.- | IPT1 | 18296751, 9368028
r_3367: inositolphosphotransferase (PI (1-18:1, 2-16:1) MIPC-B' (C24)) | mannosylinositol phosphorylceramide B' (C24) [Golgi] + 1-phosphatidyl-1D-myo-inositol (1-18:1, 2-16:1) [Golgi membrane] => inositol phosphomannosylinositol phosphoceramide B' (C24) [Golgi] + diglyceride (1-18:1, 2-16:1) [Golgi membrane] + fwd efficiency r_3367_enzyme [cytoplasm] | several | 2.-.-.- | IPT1 | 18296751, 9368028
r_3368: inositolphosphotransferase (PI (1-16:0, 2-18:1) MIPC-B' (C24)) | mannosylinositol phosphorylceramide B' (C24) [Golgi] + 1-phosphatidyl-1D-myo-inositol (1-16:0, 2-18:1) [Golgi membrane] => inositol phosphomannosylinositol phosphoceramide B' (C24) [Golgi] + diglyceride (1-16:0, 2-18:1) [Golgi membrane] + fwd efficiency r_3368_enzyme [cytoplasm] | several | 2.-.-.- | IPT1 | 18296751, 9368028
r_3369: inositolphosphotransferase (PI (1-16:1, 2-18:1) MIPC-B' (C24)) | mannosylinositol phosphorylceramide B' (C24) [Golgi] + 1-phosphatidyl-1D-myo-inositol (1-16:1, 2-18:1) [Golgi membrane] => inositol phosphomannosylinositol phosphoceramide B' (C24) [Golgi] + diglyceride (1-16:1, 2-18:1) [Golgi membrane] + fwd efficiency r_3369_enzyme [cytoplasm] | several | 2.-.-.- | IPT1 | 18296751, 9368028
r_3370: inositolphosphotransferase (PI (1-18:0, 2-18:1) MIPC-B' (C24)) | mannosylinositol phosphorylceramide B' (C24) [Golgi] + 1-phosphatidyl-1D-myo-inositol (1-18:0, 2-18:1) [Golgi membrane] => inositol phosphomannosylinositol phosphoceramide B' (C24) [Golgi] + diglyceride (1-18:0, 2-18:1) [Golgi membrane] + fwd efficiency r_3370_enzyme [cytoplasm] | several | 2.-.-.- | IPT1 | 18296751, 9368028
r_3371: inositolphosphotransferase (PI (1-18:1, 2-18:1) MIPC-B' (C24)) | mannosylinositol phosphorylceramide B' (C24) [Golgi] + 1-phosphatidyl-1D-myo-inositol (1-18:1, 2-18:1) [Golgi membrane] => inositol phosphomannosylinositol phosphoceramide B' (C24) [Golgi] + diglyceride (1-18:1, 2-18:1) [Golgi membrane] + fwd efficiency r_3371_enzyme [cytoplasm] | several | 2.-.-.- | IPT1 | 18296751, 9368028
r_0749_iso2: MIPC synthase (iso2) | GDP-alpha-D-mannose [Golgi] + inositol-P-ceramide B' (C24) [Golgi] => GDP [Golgi] + H+ [Golgi] + mannosylinositol phosphorylceramide B' (C24) [Golgi] + fwd efficiency r_0749_iso2_enzyme [cytoplasm] | several | 2.-.-.-, 2.4.-.- | CSG2 and SUR1 | 12954640, 18296751
r_3445: IPC synthase (PI (1-16:1, 2-16:1) ceramide-2' (C24)) | ceramide-2' (C24) [Golgi] + 1-phosphatidyl-1D-myo-inositol (1-16:1, 2-16:1) [Golgi membrane] => inositol-P-ceramide B' (C24) [Golgi] + diglyceride (1-16:1, 2-16:1) [Golgi membrane] + fwd efficiency r_3445_enzyme [cytoplasm] | several | 2.-.-.- | KEI1 and AUR1 | 18296751, 9092515
r_3446: IPC synthase (PI (1-18:0, 2-16:1) ceramide-2' (C24)) | ceramide-2' (C24) [Golgi] + 1-phosphatidyl-1D-myo-inositol (1-18:0, 2-16:1) [Golgi membrane] => inositol-P-ceramide B' (C24) [Golgi] + diglyceride (1-18:0, 2-16:1) [Golgi membrane] + fwd efficiency r_3446_enzyme [cytoplasm] | several | 2.-.-.- | KEI1 and AUR1 | 18296751, 9092515
r_3447: IPC synthase (PI (1-18:1, 2-16:1) ceramide-2' (C24)) | ceramide-2' (C24) [Golgi] + 1-phosphatidyl-1D-myo-inositol (1-18:1, 2-16:1) [Golgi membrane] => inositol-P-ceramide B' (C24) [Golgi] + diglyceride (1-18:1, 2-16:1) [Golgi membrane] + fwd efficiency r_3447_enzyme [cytoplasm] | several | 2.-.-.- | KEI1 and AUR1 | 18296751, 9092515
r_3448: IPC synthase (PI (1-16:0, 2-18:1) ceramide-2' (C24)) | ceramide-2' (C24) [Golgi] + 1-phosphatidyl-1D-myo-inositol (1-16:0, 2-18:1) [Golgi membrane] => inositol-P-ceramide B' (C24) [Golgi] + diglyceride (1-16:0, 2-18:1) [Golgi membrane] + fwd efficiency r_3448_enzyme [cytoplasm] | several | 2.-.-.- | KEI1 and AUR1 | 18296751, 9092515
r_3449: IPC synthase (PI (1-16:1, 2-18:1) ceramide-2' (C24)) | ceramide-2' (C24) [Golgi] + 1-phosphatidyl-1D-myo-inositol (1-16:1, 2-18:1) [Golgi membrane] => inositol-P-ceramide B' (C24) [Golgi] + diglyceride (1-16:1, 2-18:1) [Golgi membrane] + fwd efficiency r_3449_enzyme [cytoplasm] | several | 2.-.-.- | KEI1 and AUR1 | 18296751, 9092515
r_3450: IPC synthase (PI (1-18:0, 2-18:1) ceramide-2' (C24)) | ceramide-2' (C24) [Golgi] + 1-phosphatidyl-1D-myo-inositol (1-18:0, 2-18:1) [Golgi membrane] => inositol-P-ceramide B' (C24) [Golgi] + diglyceride (1-18:0, 2-18:1) [Golgi membrane] + fwd efficiency r_3450_enzyme [cytoplasm] | several | 2.-.-.- | KEI1 and AUR1 | 18296751, 9092515
r_3451: IPC synthase (PI (1-18:1, 2-18:1) ceramide-2' (C24)) | ceramide-2' (C24) [Golgi] + 1-phosphatidyl-1D-myo-inositol (1-18:1, 2-18:1) [Golgi membrane] => inositol-P-ceramide B' (C24) [Golgi] + diglyceride (1-18:1, 2-18:1) [Golgi membrane] + fwd efficiency r_3451_enzyme [cytoplasm] | several | 2.-.-.- | KEI1 and AUR1 | 18296751, 9092515
r_3452: IPC synthase (PI (1-16:0, 2-16:1) ceramide-2' (C26)) | ceramide-2' (C26) [Golgi] + 1-phosphatidyl-1D-myo-inositol (1-16:0, 2-16:1) [Golgi membrane] => inositol-P-ceramide B' (C26) [Golgi] + diglyceride (1-16:0, 2-16:1) [Golgi membrane] + fwd efficiency r_3452_enzyme [cytoplasm] | several | 2.-.-.- | KEI1 and AUR1 | 18296751, 9092515
r_0750_iso1: MIPC synthase (iso1) | GDP-alpha-D-mannose [Golgi] + inositol-P-ceramide B' (C26) [Golgi] => GDP [Golgi] + H+ [Golgi] + mannosylinositol phosphorylceramide B' (C26) [Golgi] + fwd efficiency r_0750_iso1_enzyme [cytoplasm] | several | 2.-.-.-, 2.4.-.- | CSG2 and CSH1 | 12954640, 18296751
r_3372: inositolphosphotransferase (PI (1-16:0, 2-16:1) MIPC-B' (C26)) | mannosylinositol phosphorylceramide B' (C26) [Golgi] + 1-phosphatidyl-1D-myo-inositol (1-16:0, 2-16:1) [Golgi membrane] => inositol phosphomannosylinositol phosphoceramide B' (C26) [Golgi] + diglyceride (1-16:0, 2-16:1) [Golgi membrane] + fwd efficiency r_3372_enzyme [cytoplasm] | several | 2.-.-.- | IPT1 | 18296751, 9368028
r_3373: inositolphosphotransferase (PI (1-16:1, 2-16:1) MIPC-B' (C26)) | mannosylinositol phosphorylceramide B' (C26) [Golgi] + 1-phosphatidyl-1D-myo-inositol (1-16:1, 2-16:1) [Golgi membrane] => inositol phosphomannosylinositol phosphoceramide B' (C26) [Golgi] + diglyceride (1-16:1, 2-16:1) [Golgi membrane] + fwd efficiency r_3373_enzyme [cytoplasm] | several | 2.-.-.- | IPT1 | 18296751, 9368028
r_3374: inositolphosphotransferase (PI (1-18:0, 2-16:1) MIPC-B' (C26)) | mannosylinositol phosphorylceramide B' (C26) [Golgi] + 1-phosphatidyl-1D-myo-inositol (1-18:0, 2-16:1) [Golgi membrane] => inositol phosphomannosylinositol phosphoceramide B' (C26) [Golgi] + diglyceride (1-18:0, 2-16:1) [Golgi membrane] + fwd efficiency r_3374_enzyme [cytoplasm] | several | 2.-.-.- | IPT1 | 18296751, 9368028
r_3375: inositolphosphotransferase (PI (1-18:1, 2-16:1) MIPC-B' (C26)) | mannosylinositol phosphorylceramide B' (C26) [Golgi] + 1-phosphatidyl-1D-myo-inositol (1-18:1, 2-16:1) [Golgi membrane] => inositol phosphomannosylinositol phosphoceramide B' (C26) [Golgi] + diglyceride (1-18:1, 2-16:1) [Golgi membrane] + fwd efficiency r_3375_enzyme [cytoplasm] | several | 2.-.-.- | IPT1 | 18296751, 9368028
r_3376: inositolphosphotransferase (PI (1-16:0, 2-18:1) MIPC-B' (C26)) | mannosylinositol phosphorylceramide B' (C26) [Golgi] + 1-phosphatidyl-1D-myo-inositol (1-16:0, 2-18:1) [Golgi membrane] => inositol phosphomannosylinositol phosphoceramide B' (C26) [Golgi] + diglyceride (1-16:0, 2-18:1) [Golgi membrane] + fwd efficiency r_3376_enzyme [cytoplasm] | several | 2.-.-.- | IPT1 | 18296751, 9368028
r_3377: inositolphosphotransferase (PI (1-16:1, 2-18:1) MIPC-B' (C26)) | mannosylinositol phosphorylceramide B' (C26) [Golgi] + 1-phosphatidyl-1D-myo-inositol (1-16:1, 2-18:1) [Golgi membrane] => inositol phosphomannosylinositol phosphoceramide B' (C26) [Golgi] + diglyceride (1-16:1, 2-18:1) [Golgi membrane] + fwd efficiency r_3377_enzyme [cytoplasm] | several | 2.-.-.- | IPT1 | 18296751, 9368028
r_3378: inositolphosphotransferase (PI (1-18:0, 2-18:1) MIPC-B' (C26)) | mannosylinositol phosphorylceramide B' (C26) [Golgi] + 1-phosphatidyl-1D-myo-inositol (1-18:0, 2-18:1) [Golgi membrane] => inositol phosphomannosylinositol phosphoceramide B' (C26) [Golgi] + diglyceride (1-18:0, 2-18:1) [Golgi membrane] + fwd efficiency r_3378_enzyme [cytoplasm] | several | 2.-.-.- | IPT1 | 18296751, 9368028
r_3379: inositolphosphotransferase (PI (1-18:1, 2-18:1) MIPC-B' (C26)) | mannosylinositol phosphorylceramide B' (C26) [Golgi] + 1-phosphatidyl-1D-myo-inositol (1-18:1, 2-18:1) [Golgi membrane] => inositol phosphomannosylinositol phosphoceramide B' (C26) [Golgi] + diglyceride (1-18:1, 2-18:1) [Golgi membrane] + fwd efficiency r_3379_enzyme [cytoplasm] | several | 2.-.-.- | IPT1 | 18296751, 9368028
r_0750_iso2: MIPC synthase (iso2) | GDP-alpha-D-mannose [Golgi] + inositol-P-ceramide B' (C26) [Golgi] => GDP [Golgi] + H+ [Golgi] + mannosylinositol phosphorylceramide B' (C26) [Golgi] + fwd efficiency r_0750_iso2_enzyme [cytoplasm] | several | 2.-.-.-, 2.4.-.- | CSG2 and SUR1 | 12954640, 18296751
r_3453: IPC synthase (PI (1-16:1, 2-16:1) ceramide-2' (C26)) | ceramide-2' (C26) [Golgi] + 1-phosphatidyl-1D-myo-inositol (1-16:1, 2-16:1) [Golgi membrane] => inositol-P-ceramide B' (C26) [Golgi] + diglyceride (1-16:1, 2-16:1) [Golgi membrane] + fwd efficiency r_3453_enzyme [cytoplasm] | several | 2.-.-.- | KEI1 and AUR1 | 18296751, 9092515
r_3454: IPC synthase (PI (1-18:0, 2-16:1) ceramide-2' (C26)) | ceramide-2' (C26) [Golgi] + 1-phosphatidyl-1D-myo-inositol (1-18:0, 2-16:1) [Golgi membrane] => inositol-P-ceramide B' (C26) [Golgi] + diglyceride (1-18:0, 2-16:1) [Golgi membrane] + fwd efficiency r_3454_enzyme [cytoplasm] | several | 2.-.-.- | KEI1 and AUR1 | 18296751, 9092515
r_3455: IPC synthase (PI (1-18:1, 2-16:1) ceramide-2' (C26)) | ceramide-2' (C26) [Golgi] + 1-phosphatidyl-1D-myo-inositol (1-18:1, 2-16:1) [Golgi membrane] => inositol-P-ceramide B' (C26) [Golgi] + diglyceride (1-18:1, 2-16:1) [Golgi membrane] + fwd efficiency r_3455_enzyme [cytoplasm] | several | 2.-.-.- | KEI1 and AUR1 | 18296751, 9092515
r_3456: IPC synthase (PI (1-16:0, 2-18:1) ceramide-2' (C26)) | ceramide-2' (C26) [Golgi] + 1-phosphatidyl-1D-myo-inositol (1-16:0, 2-18:1) [Golgi membrane] => inositol-P-ceramide B' (C26) [Golgi] + diglyceride (1-16:0, 2-18:1) [Golgi membrane] + fwd efficiency r_3456_enzyme [cytoplasm] | several | 2.-.-.- | KEI1 and AUR1 | 18296751, 9092515
r_3457: IPC synthase (PI (1-16:1, 2-18:1) ceramide-2' (C26)) | ceramide-2' (C26) [Golgi] + 1-phosphatidyl-1D-myo-inositol (1-16:1, 2-18:1) [Golgi membrane] => inositol-P-ceramide B' (C26) [Golgi] + diglyceride (1-16:1, 2-18:1) [Golgi membrane] + fwd efficiency r_3457_enzyme [cytoplasm] | several | 2.-.-.- | KEI1 and AUR1 | 18296751, 9092515
r_3458: IPC synthase (PI (1-18:0, 2-18:1) ceramide-2' (C26)) | ceramide-2' (C26) [Golgi] + 1-phosphatidyl-1D-myo-inositol (1-18:0, 2-18:1) [Golgi membrane] => inositol-P-ceramide B' (C26) [Golgi] + diglyceride (1-18:0, 2-18:1) [Golgi membrane] + fwd efficiency r_3458_enzyme [cytoplasm] | several | 2.-.-.- | KEI1 and AUR1 | 18296751, 9092515
r_3459: IPC synthase (PI (1-18:1, 2-18:1) ceramide-2' (C26)) | ceramide-2' (C26) [Golgi] + 1-phosphatidyl-1D-myo-inositol (1-18:1, 2-18:1) [Golgi membrane] => inositol-P-ceramide B' (C26) [Golgi] + diglyceride (1-18:1, 2-18:1) [Golgi membrane] + fwd efficiency r_3459_enzyme [cytoplasm] | several | 2.-.-.- | KEI1 and AUR1 | 18296751, 9092515
r_3460: IPC synthase (PI (1-16:0, 2-16:1) ceramide-2 (C24)) | ceramide-2 (C24) [Golgi] + 1-phosphatidyl-1D-myo-inositol (1-16:0, 2-16:1) [Golgi membrane] => inositol-P-ceramide B (C24) [Golgi] + diglyceride (1-16:0, 2-16:1) [Golgi membrane] + fwd efficiency r_3460_enzyme [cytoplasm] | several | 2.-.-.- | KEI1 and AUR1 | 18296751, 9092515
r_0751_iso1: MIPC synthase (iso1) | GDP-alpha-D-mannose [Golgi] + inositol-P-ceramide B (C24) [Golgi] => GDP [Golgi] + H+ [Golgi] + mannosylinositol phosphorylceramide B (C24) [Golgi] + fwd efficiency r_0751_iso1_enzyme [cytoplasm] | several | 2.-.-.-, 2.4.-.- | CSG2 and CSH1 | 12954640, 18296751
r_3380: inositolphosphotransferase (PI (1-16:0, 2-16:1) MIPC-B (C24)) | mannosylinositol phosphorylceramide B (C24) [Golgi] + 1-phosphatidyl-1D-myo-inositol (1-16:0, 2-16:1) [Golgi membrane] => inositol phosphomannosylinositol phosphoceramide B (C24) [Golgi] + diglyceride (1-16:0, 2-16:1) [Golgi membrane] + fwd efficiency r_3380_enzyme [cytoplasm] | several | 2.-.-.- | IPT1 | 18296751, 9368028
r_3381: inositolphosphotransferase (PI (1-16:1, 2-16:1) MIPC-B (C24)) | mannosylinositol phosphorylceramide B (C24) [Golgi] + 1-phosphatidyl-1D-myo-inositol (1-16:1, 2-16:1) [Golgi membrane] => inositol phosphomannosylinositol phosphoceramide B (C24) [Golgi] + diglyceride (1-16:1, 2-16:1) [Golgi membrane] + fwd efficiency r_3381_enzyme [cytoplasm] | several | 2.-.-.- | IPT1 | 18296751, 9368028
r_3382: inositolphosphotransferase (PI (1-18:0, 2-16:1) MIPC-B (C24)) | mannosylinositol phosphorylceramide B (C24) [Golgi] + 1-phosphatidyl-1D-myo-inositol (1-18:0, 2-16:1) [Golgi membrane] => inositol phosphomannosylinositol phosphoceramide B (C24) [Golgi] + diglyceride (1-18:0, 2-16:1) [Golgi membrane] + fwd efficiency r_3382_enzyme [cytoplasm] | several | 2.-.-.- | IPT1 | 18296751, 9368028
r_3383: inositolphosphotransferase (PI (1-18:1, 2-16:1) MIPC-B (C24)) | mannosylinositol phosphorylceramide B (C24) [Golgi] + 1-phosphatidyl-1D-myo-inositol (1-18:1, 2-16:1) [Golgi membrane] => inositol phosphomannosylinositol phosphoceramide B (C24) [Golgi] + diglyceride (1-18:1, 2-16:1) [Golgi membrane] + fwd efficiency r_3383_enzyme [cytoplasm] | several | 2.-.-.- | IPT1 | 18296751, 9368028
r_3384: inositolphosphotransferase (PI (1-16:0, 2-18:1) MIPC-B (C24)) | mannosylinositol phosphorylceramide B (C24) [Golgi] + 1-phosphatidyl-1D-myo-inositol (1-16:0, 2-18:1) [Golgi membrane] => inositol phosphomannosylinositol phosphoceramide B (C24) [Golgi] + diglyceride (1-16:0, 2-18:1) [Golgi membrane] + fwd efficiency r_3384_enzyme [cytoplasm] | several | 2.-.-.- | IPT1 | 18296751, 9368028
r_3385: inositolphosphotransferase (PI (1-16:1, 2-18:1) MIPC-B (C24)) | mannosylinositol phosphorylceramide B (C24) [Golgi] + 1-phosphatidyl-1D-myo-inositol (1-16:1, 2-18:1) [Golgi membrane] => inositol phosphomannosylinositol phosphoceramide B (C24) [Golgi] + diglyceride (1-16:1, 2-18:1) [Golgi membrane] + fwd efficiency r_3385_enzyme [cytoplasm] | several | 2.-.-.- | IPT1 | 18296751, 9368028
r_3386: inositolphosphotransferase (PI (1-18:0, 2-18:1) MIPC-B (C24)) | mannosylinositol phosphorylceramide B (C24) [Golgi] + 1-phosphatidyl-1D-myo-inositol (1-18:0, 2-18:1) [Golgi membrane] => inositol phosphomannosylinositol phosphoceramide B (C24) [Golgi] + diglyceride (1-18:0, 2-18:1) [Golgi membrane] + fwd efficiency r_3386_enzyme [cytoplasm] | several | 2.-.-.- | IPT1 | 18296751, 9368028
r_3387: inositolphosphotransferase (PI (1-18:1, 2-18:1) MIPC-B (C24)) | mannosylinositol phosphorylceramide B (C24) [Golgi] + 1-phosphatidyl-1D-myo-inositol (1-18:1, 2-18:1) [Golgi membrane] => inositol phosphomannosylinositol phosphoceramide B (C24) [Golgi] + diglyceride (1-18:1, 2-18:1) [Golgi membrane] + fwd efficiency r_3387_enzyme [cytoplasm] | several | 2.-.-.- | IPT1 | 18296751, 9368028
r_0751_iso2: MIPC synthase (iso2) | GDP-alpha-D-mannose [Golgi] + inositol-P-ceramide B (C24) [Golgi] => GDP [Golgi] + H+ [Golgi] + mannosylinositol phosphorylceramide B (C24) [Golgi] + fwd efficiency r_0751_iso2_enzyme [cytoplasm] | several | 2.-.-.-, 2.4.-.- | CSG2 and SUR1 | 12954640, 18296751
r_3461: IPC synthase (PI (1-16:1, 2-16:1) ceramide-2 (C24)) | ceramide-2 (C24) [Golgi] + 1-phosphatidyl-1D-myo-inositol (1-16:1, 2-16:1) [Golgi membrane] => inositol-P-ceramide B (C24) [Golgi] + diglyceride (1-16:1, 2-16:1) [Golgi membrane] + fwd efficiency r_3461_enzyme [cytoplasm] | several | 2.-.-.- | KEI1 and AUR1 | 18296751, 9092515
r_3462: IPC synthase (PI (1-18:0, 2-16:1) ceramide-2 (C24)) | ceramide-2 (C24) [Golgi] + 1-phosphatidyl-1D-myo-inositol (1-18:0, 2-16:1) [Golgi membrane] => inositol-P-ceramide B (C24) [Golgi] + diglyceride (1-18:0, 2-16:1) [Golgi membrane] + fwd efficiency r_3462_enzyme [cytoplasm] | several | 2.-.-.- | KEI1 and AUR1 | 18296751, 9092515
r_3463: IPC synthase (PI (1-18:1, 2-16:1) ceramide-2 (C24)) | ceramide-2 (C24) [Golgi] + 1-phosphatidyl-1D-myo-inositol (1-18:1, 2-16:1) [Golgi membrane] => inositol-P-ceramide B (C24) [Golgi] + diglyceride (1-18:1, 2-16:1) [Golgi membrane] + fwd efficiency r_3463_enzyme [cytoplasm] | several | 2.-.-.- | KEI1 and AUR1 | 18296751, 9092515
r_3464: IPC synthase (PI (1-16:0, 2-18:1) ceramide-2 (C24)) | ceramide-2 (C24) [Golgi] + 1-phosphatidyl-1D-myo-inositol (1-16:0, 2-18:1) [Golgi membrane] => inositol-P-ceramide B (C24) [Golgi] + diglyceride (1-16:0, 2-18:1) [Golgi membrane] + fwd efficiency r_3464_enzyme [cytoplasm] | several | 2.-.-.- | KEI1 and AUR1 | 18296751, 9092515
r_3465: IPC synthase (PI (1-16:1, 2-18:1) ceramide-2 (C24)) | ceramide-2 (C24) [Golgi] + 1-phosphatidyl-1D-myo-inositol (1-16:1, 2-18:1) [Golgi membrane] => inositol-P-ceramide B (C24) [Golgi] + diglyceride (1-16:1, 2-18:1) [Golgi membrane] + fwd efficiency r_3465_enzyme [cytoplasm] | several | 2.-.-.- | KEI1 and AUR1 | 18296751, 9092515
r_3466: IPC synthase (PI (1-18:0, 2-18:1) ceramide-2 (C24)) | ceramide-2 (C24) [Golgi] + 1-phosphatidyl-1D-myo-inositol (1-18:0, 2-18:1) [Golgi membrane] => inositol-P-ceramide B (C24) [Golgi] + diglyceride (1-18:0, 2-18:1) [Golgi membrane] + fwd efficiency r_3466_enzyme [cytoplasm] | several | 2.-.-.- | KEI1 and AUR1 | 18296751, 9092515
r_3467: IPC synthase (PI (1-18:1, 2-18:1) ceramide-2 (C24)) | ceramide-2 (C24) [Golgi] + 1-phosphatidyl-1D-myo-inositol (1-18:1, 2-18:1) [Golgi membrane] => inositol-P-ceramide B (C24) [Golgi] + diglyceride (1-18:1, 2-18:1) [Golgi membrane] + fwd efficiency r_3467_enzyme [cytoplasm] | several | 2.-.-.- | KEI1 and AUR1 | 18296751, 9092515